A KEGG organism pathway
Organism: Vibrio cholerae O27 10432-62 (Prokaryotes > Bacteria > other Gammaproteobacteria > Vibrio)
Projected from a reference pathway through KEGG orthologs, so not all of it need apply to this organism.

Reaction sequence 1:
Step 1: 3-Phospho-D-glycerate => 3-Phosphonooxypyruvate. 3-Phospho-D-glycerate + NAD+ <=> 3-Phosphonooxypyruvate + NADH + H+ (R01513, EC 1.1.1.95). Catalysed by D-3-phosphoglycerate dehydrogenase / 2-oxoglutarate reductase: VAB027_536, VAB027_3105.
Step 2: 3-Phosphonooxypyruvate => O-Phospho-L-serine. O-Phospho-L-serine + 2-Oxoglutarate <=> 3-Phosphonooxypyruvate + L-Glutamate (R04173, EC 2.6.1.52). Catalysed by phosphoserine aminotransferase: serC (VAB027_1839).
Step 3: O-Phospho-L-serine => L-Serine. O-Phospho-L-serine + H2O <=> L-Serine + Orthophosphate (R00582, EC 3.1.3.3). Catalysed by phosphoserine phosphatase: serB (VAB027_2976).

Reaction sequence 2 (genes listed for only part of it):
Step 1: Glycine => L-Serine. 5,10-Methylenetetrahydrofolate + Glycine + H2O <=> Tetrahydrofolate + L-Serine (R00945, EC 2.1.2.1). Catalysed by glycine hydroxymethyltransferase: VAB027_775, VAB027_1632.
Step 2: L-Serine => Hydroxypyruvate. L-Serine + Glyoxylate <=> Hydroxypyruvate + Glycine (R00588, EC 2.6.1.45). Catalysed by alanine-glyoxylate transaminase / serine-glyoxylate transaminase / serine-pyruvate transaminase: VAB027_3439.
Step 3: Hydroxypyruvate => D-Glycerate. D-Glycerate + NAD+ <=> Hydroxypyruvate + NADH + H+ (R01388, EC 1.1.1.29). Catalysed by glycerate dehydrogenase: VAB027_1360.
Step 4: D-Glycerate => 2-Phospho-D-glycerate. Reaction R08572. No gene is listed for this step.
Step 5: 2-Phospho-D-glycerate <=> Phosphoenolpyruvate. 2-Phospho-D-glycerate <=> Phosphoenolpyruvate + H2O (R00658, EC 4.2.1.11). Catalysed by enolase 1/2/3: eno (VAB027_3074).
Step 6: Phosphoenolpyruvate => Oxaloacetate. Orthophosphate + Oxaloacetate <=> H2O + Phosphoenolpyruvate + CO2 (R00345, EC 4.1.1.31). Catalysed by phosphoenolpyruvate carboxylase: VAB027_245.
Step 7: Oxaloacetate => (S)-Malate. (S)-Malate + NAD+ <=> Oxaloacetate + NADH + H+ (R00342, EC 1.1.1.37). Catalysed by malate dehydrogenase: mdh (VAB027_3399).
Step 8: (S)-Malate => L-Malyl-CoA. Reaction R01256. No gene is listed for this step.
Step 9: L-Malyl-CoA => Glyoxylate. Reaction R00473. No gene is listed for this step.
Step 10: Glyoxylate => Glycine. Reaction R00588 (VAB027_3439), as in step 2 of reaction sequence 2.

Reaction sequence 3 (genes listed for only part of it):
Step 1: Formaldehyde => Glycerone. Reaction R01440. No gene is listed for this step.
Step 2: Glycerone => Glycerone phosphate. Reaction R01011. No gene is listed for this step.
Step 3: Glycerone phosphate <=> D-Fructose 1,6-bisphosphate. D-Fructose 1,6-bisphosphate <=> Glycerone phosphate + D-Glyceraldehyde 3-phosphate (R01068, EC 4.1.2.13). Catalysed by fructose-bisphosphate aldolase, class II: fbaA (VAB027_3345).
Step 4: D-Fructose 1,6-bisphosphate => D-Fructose 6-phosphate. D-Fructose 1,6-bisphosphate + H2O <=> D-Fructose 6-phosphate + Orthophosphate (R00762, EC 3.1.3.11). Catalysed by fructose-1,6-bisphosphatase I: VAB027_1324.

Further reactions:
* Acetate <=> Acetyl phosphate. ATP + Acetate <=> ADP + Acetyl phosphate (R00315, EC 2.7.2.1). Catalysed by acetate kinase: ackA (VAB027_1779), ackA (VAB027_812).
* Acetyl phosphate <=> Acetyl-CoA. Acetyl-CoA + Orthophosphate <=> CoA + Acetyl phosphate (R00230, EC 2.3.1.8). Catalysed by phosphate acetyltransferase: pta (VAB027_1778).
* Acetate <=> Acetyl-CoA. ATP + Acetate + CoA <=> AMP + Diphosphate + Acetyl-CoA (R00235, EC 6.2.1.1). Catalysed by acetyl-CoA synthetase: acs (VAB027_3548).
* (2R)-3-Sulfolactate => 3-Sulfopyruvate. (2R)-3-Sulfolactate + NAD+ <=> 3-Sulfopyruvate + NADH + H+ (R07136, EC 1.1.1.37). Catalysed by malate dehydrogenase: mdh.
* D-Fructose 6-phosphate => D-Fructose 1,6-bisphosphate. ATP + D-Fructose 6-phosphate <=> ADP + D-Fructose 1,6-bisphosphate (R00756, EC 2.7.1.11). Catalysed by 6-phosphofructokinase 1: pfkA (VAB027_207).
* L-Serine => 5,10-Methylenetetrahydromethanopterin. L-Serine + 5,6,7,8-Tetrahydromethanopterin <=> 5,10-Methylenetetrahydromethanopterin + Glycine + H2O (R09099, EC 2.1.2.1). Catalysed by glycine hydroxymethyltransferase: VAB027_775, VAB027_1632.
* 2-Phospho-D-glycerate <=> 3-Phospho-D-glycerate (R01518, EC 5.4.2.12). Catalysed by 2,3-bisphosphoglycerate-independent phosphoglycerate mutase: gpmI (VAB027_3505).
* Formate => CO2. Formate + NAD+ <=> H+ + CO2 + NADH (R00519, EC 1.17.1.9). Catalysed by formate dehydrogenase major subunit: VAB027_2159; formate dehydrogenase iron-sulfur subunit: VAB027_2158; formate dehydrogenase subunit gamma: VAB027_2157.
* Pyruvate => Phosphoenolpyruvate. ATP + Pyruvate + H2O <=> AMP + Phosphoenolpyruvate + Orthophosphate (R00199, EC 2.7.9.2). Catalysed by pyruvate, water dikinase: ppsA (VAB027_1141).
* Trimethylamine N-oxide => Trimethylamine. Trimethylamine + 2 Ferricytochrome c + H2O <=> Trimethylamine N-oxide + 2 Ferrocytochrome c + 2 H+ (R02560, EC 1.7.2.3). Catalysed by trimethylamine-N-oxide reductase (cytochrome c): VAB027_2338; trimethylamine-N-oxide reductase (cytochrome c): VAB027_2590.

Other genes on the map:
* torC (VAB027_2339): trimethylamine-N-oxide reductase c-type cytochrome TorC [K03532]
* VAB027_2365: nitrate reductase delta subunit [K03533]
* VAB027_2591: cytochrome c554 and c-prime family protein [K07821]

This pathway is Methane metabolism - Vibrio cholerae O27 10432-62.
KEGG pathway vcz00680
Class: Metabolism > Energy metabolism

Methane is metabolized principally by methanotrophs and methanogens in the global carbon cycle. Methanotrophs consume methane as the only source of carbon, while methanogens produce methane as a metabolic byproduct. Methylotrophs, which are microorganisms that can obtain energy for growth by oxidizing one-carbon compounds, such as methanol and methane, are situated between methanotrophs and methanogens. Methanogens can obtain energy for growth by converting a limited number of substrates to methane under anaerobic conditions. Three types of methanogenic pathways are known: CO2 to methane, methanol to methane, and acetate to methane. Methanogens use 2-mercaptoethanesulfonate (CoM; coenzyme M) as the terminal methyl carrier in methanogenesis and have four enzymes for CoM biosynthesis. Coenzyme B-Coenzyme M heterodisulfide reductase (Hdr), requiring for the final reaction steps of methanogenic pathway, is divided into two types: cytoplasmic HdrABC in most methanogens and membrane-bound HdrED in Methanosarcina species. In methanotrophs and methyltrophs methane is oxidized to form formaldehyde, which is at the diverging point for further oxidation to CO2 for energy source and assimilation for biosynthesis. There are three pathways that convert formaldehyde to C2 or C3 compounds: serine pathway, ribulose monophosphate pathway, and xylulose monophosphate pathway. The first two pathways are found in prokaryotes and the third is found in yeast. As a special case of methylotrophs, various amines can be used as carbon sources in trimethylamine metabolism.

Modules complete in this genome:
* Serine biosynthesis, glycerate-3P => serine (M00020)
